The Consensus Genome-Scale Metabolic Model of Yeast (tkn-tub/bioelectrodynamics): Arginine and proline metabolism
Organism: Saccharomyces cerevisiae S288C
31 reactions and 19 genes.

- H+ + S-adenosyl-L-methionine => carbon dioxide + S-adenosylmethioninamine in the cytoplasm. adenosylmethionine decarboxylase (EC 4.1.1.50), encoded by SPE2 [YOL052C].
- putrescine + S-adenosylmethioninamine => 5'-S-methyl-5'-thioadenosine + H+ + spermidine in the cytoplasm. spermidine synthase (EC 2.5.1.16), encoded by SPE3 [YPR069C].
- H2O [cytoplasm] + spermidine [cytoplasm] + ubiquinone-6 [mitochondrion] => 4-aminobutanal [cytoplasm] + trimethylenediamine [cytoplasm] + ubiquinol-6 [mitochondrion]. deoxyhypusine synthase, cytosolic/mitochondrial (EC 2.5.1.46), encoded by DYS1 [YHR068W].
- 4-aminobutanal + H2O + NADP(+) <=> gamma-aminobutyrate + 2 H+ + NADPH in the cytoplasm. 4-Aminobutyraldehyde:NAD+ oxidoreductase (EC 1.2.1.3), encoded by HFD1 [YMR110C]. added after new annotation (PR #142)
- 4-aminobutanal + H2O + NAD => gamma-aminobutyrate + 2 H+ + NADH in the cytoplasm. 4-aminobutanal:NAD+ 1-oxidoreductase; 4-aminobutyraldehyde:NAD+ oxidoreductase (EC 1.2.1.3), encoded by HFD1 [YMR110C]. added after new annotation (PR #142)
- S-adenosylmethioninamine + spermidine => 5'-S-methyl-5'-thioadenosine + H+ + spermine in the cytoplasm. spermine synthase (EC 2.5.1.22), encoded by SPE4 [YLR146C].
- H2O + oxygen + spermine => 3-aminopropanal + hydrogen peroxide + spermidine in the cytoplasm. poylamine oxidase (EC 1.5.3.17), encoded by FMS1 [YMR020W].
- acetyl-CoA + spermidine => coenzyme A + H+ + N(1)-acetylspermidine in the cytoplasm. spermidine acetyltransferase, no gene assigned.
- H2O + N(1)-acetylspermidine + oxygen => 3-aminopropanal + hydrogen peroxide + N-acetylputrescine in the cytoplasm. polyamine oxidase (EC 1.5.3.17), encoded by FMS1 [YMR020W].
- acetyl-CoA + spermine => coenzyme A + H+ + N(1)-acetylspermine in the cytoplasm. diamine transaminase, encoded by PAA1 [YDR071C].
- H2O + N(1)-acetylspermine + oxygen => 3-aminopropanal + hydrogen peroxide + N(1)-acetylspermidine in the cytoplasm. poylamine oxidase (EC 1.5.3.17), encoded by FMS1 [YMR020W].
- 4-guanidinobutanamide + H2O => 4-guanidinobutanoic acid + ammonium in the cytoplasm. amidase (EC 6.3.5.7), encoded by AMD2 [YDR242W] or HER2 [YMR293C].
- 4-aminobutanal + H2O + NAD => gamma-aminobutyrate + 2 H+ + NADH in the mitochondrion. Aminobutyraldehyde dehydrogenase (EC 1.2.1.5), encoded by ALD4 [YOR374W].
- 1-pyrroline-3-hydroxy-5-carboxylic acid + 2 H2O + NAD <=> erythro-4-hydroxy-L-glutamic acid + H+ + NADH in the mitochondrion. L-1-pyrroline-3-hydroxy-5-carboxylate dehydrogenase (EC 1.2.1.88), encoded by PUT2 [YHR037W].
- H2O + L-4-hydroxyglutamic semialdehyde + NAD <=> erythro-4-hydroxy-L-glutamic acid + 2 H+ + NADH in the mitochondrion. L-4-hydroxyglutamate semialdehyde dehydrogenase (EC 1.2.1.88), encoded by PUT2 [YHR037W].
- 2-oxoglutarate + erythro-4-hydroxy-L-glutamic acid => 4-hydroxy-2-oxoglutarate + L-glutamate in the mitochondrion. L-erythro-4-hydroxyglutamate:2-oxoglutarate aminotransferase (EC 2.6.1.1), encoded by AAT1 [YKL106W].
- 2-oxoglutarate + erythro-4-hydroxy-L-glutamic acid => 4-hydroxy-2-oxoglutarate + L-glutamate in the cytoplasm. L-erythro-4-hydroxyglutamate:2-oxoglutarate aminotransferase (EC 2.6.1.1), encoded by AAT2 [YLR027C].
- ATP + L-glutamate => ADP + L-gamma-glutamyl phosphate in the cytoplasm. glutamate 5-kinase (EC 2.7.2.11), encoded by PRO1 [YDR300C].
- H+ + L-gamma-glutamyl phosphate + NADPH => L-glutamic 5-semialdehyde + NADP(+) + phosphate in the cytoplasm. glutamate-5-semialdehyde dehydrogenase (EC 1.2.1.41), encoded by PRO2 [YOR323C].
- L-glutamic 5-semialdehyde <=> 1-pyrroline-5-carboxylate + H+ + H2O in the cytoplasm. L-glutamate 5-semialdehyde dehydratase, no gene assigned.
- 1-pyrroline-5-carboxylate + 2 H+ + NADPH => L-proline + NADP(+) in the cytoplasm. pyrroline-5-carboxylate reductase (EC 1.5.1.2), encoded by PRO3 [YER023W].
- 2-oxoglutarate + erythro-4-hydroxy-L-glutamic acid => 4-hydroxy-2-oxoglutarate + L-glutamate in the peroxisome. L-erythro-4-hydroxyglutamate:2-oxoglutarate aminotransferase (EC 2.6.1.1), encoded by AAT2 [YLR027C].
- H+ + ornithine => carbon dioxide + putrescine in the cytoplasm. ornithine decarboxylase (EC 4.1.1.17), encoded by SPE1 [YKL184W].
- 2-oxoglutarate + ornithine => L-glutamate + L-glutamic 5-semialdehyde in the cytoplasm. ornithine transaminase (EC 2.6.1.13), encoded by CAR2 [YLR438W].
- FAD + L-proline => 1-pyrroline-5-carboxylate + FADH2 in the mitochondrion. proline oxidase (NAD) (EC 1.5.5.2), encoded by PUT1 [YLR142W].
- 1-pyrroline-3-hydroxy-5-carboxylic acid + H+ + H2O => L-4-hydroxyglutamic semialdehyde in the mitochondrion. L-1-pyrroline-3-hydroxy-5-carboxylate spontaneous conversion to L-4-hydroxyglutamate semialdehyde, no gene assigned.
- H2O + NAD + N4-Acetylaminobutanal <=> 2 H+ + NADH + 4-Acetamidobutanoate in the cytoplasm. N4-Acetylaminobutanal:NAD+ oxidoreductase (EC 1.2.1.3), encoded by HFD1 [YMR110C]. added after new annotation (PR #142)
- N-phosphocreatine => phosphate + creatinine in the cytoplasm. R07420, no gene assigned. added after the Biolog update (PR #149); seed:rxn05129;N-phosphocreatine_P Source
- ADP + H+ + N(omega)-phospho-L-arginine <=> ATP + L-arginine in the cytoplasm. ATP:L-arginine Nomega-phosphotransferase (EC 2.7.3.3), no gene assigned. added after the Biolog update (PR #149); rhea:22940;N(omega)-phospho-L-arginine_P Source
- 1-pyrroline-3-hydroxy-5-carboxylic acid + 2 H+ + NADPH => NADP(+) + trans-4-hydroxy-L-proline in the cytoplasm. L-hydroxyproline reductase (NADP) (EC 1.5.1.2), encoded by PRO3 [YER023W].
- NAD + trans-4-hydroxy-L-proline <=> 1-pyrroline-3-hydroxy-5-carboxylic acid + 2 H+ + NADH in the cytoplasm. trans-4-hydroxy-L-proline dehydrogenase (EC 1.5.1.2), encoded by PRO3 [YER023W]. New rxns from databases curation (PR #304)